One subsystem of AGORA2 Escherichia coli EC1864, a genome-scale metabolic model of Escherichia coli EC1864, version 2.01: 19 reactions and 30 genes.

1. N-Acetylneuraminate lyase, EC 4.1.3.3
   N-acetylneuraminate => N-acetyl-D-mannosamine + Pyruvate  (cytosol)
   Genes: (ECEC1864_RS05740 or WP_000224714.1) or (WP_000224714.1 or ECEC1864_RS05740)

2. N-Acetylglucosamine 2-Epimerase, EC 5.1.3.8
   N-acetyl-D-glucosamine <=> N-acetyl-D-mannosamine  (cytosol)
   Genes: WP_001453082.1

3. N-Acetyl-D-Mannosamine Kinase, EC 2.7.1.60
   N-acetyl-D-mannosamine + ATP => N-acetyl-D-mannosamine 6-phosphate(2-) + ADP + H+  (cytosol)
   Genes: ECEC1864_RS05755 or WP_000209030.1

4. N-acetylmannosamine 6-phosphate epimerase, EC 5.1.3.9
   N-acetyl-D-mannosamine 6-phosphate(2-) <=> N-acetyl-D-glucosamine 6-phosphate(2-)  (cytosol)
   Genes: WP_001301938.1 or ECEC1864_RS05750

5. Phosphoacetylglucosamine Mutase, EC 5.4.2.3
   N-acetyl-D-glucosamine 6-phosphate(2-) <=> N-Acetyl-D-glucosamine 1-phosphate  (cytosol)
   Genes: WP_000816471.1 or ECEC1864_RS24315

6. UDP-N-Acetylglucosamine Diphosphorylase, EC 2.7.7.23
   N-Acetyl-D-glucosamine 1-phosphate + H+ + UTP => Diphosphate + UDP-N-acetyl-alpha-D-glucosamine(2-)  (cytosol)
   Genes: 1005549.3.4782_5_4.peg

7. UDP-N-acetylglucosamine 2-epimerase, EC 5.1.3.14
   UDP-N-acetyl-alpha-D-glucosamine(2-) <=> UDP-N-acetyl-D-mannosamine  (cytosol)
   Genes: ECEC1864_RS02740

8. UDP-N-acetyl-D-mannosamine oxidoreductase, EC 1.1.1.336
   H2O + 2 NAD+ + UDP-N-acetyl-D-mannosamine => 3 H+ + 2 NADH + UDP-N-acetyl-D-mannosaminouronate  (cytosol)
   Genes: WP_000006621.1 or ECEC1864_RS02735

9. UDP-N-acetyl-D-glucosamine 2-epimerase (Hydrolysis), EC 3.2.1.183, 5.1.3.14, 5.1.3.7
   H2O + UDP-N-acetyl-alpha-D-glucosamine(2-) <=> N-acetyl-D-mannosamine + H+ + UDP  (cytosol)
   Genes: ECEC1864_RS02740

10. N-Acetyl-D-mannosamine 6-phosphate hydrolase
   N-acetyl-D-mannosamine + phosphate <=> N-acetyl-D-mannosamine 6-phosphate(2-) + H2O  (cytosol)
   Genes: WP_001302045.1

11. UDP-N-Acetylglucosamine 4-Epimerase, EC 5.1.3.7
   UDP-N-acetyl-alpha-D-glucosamine(2-) <=> UDP-N-acetyl-D-galactosamine(2-)  (cytosol)
   Genes: ECEC1864_RS20445 or (WP_001265448.1 or ECEC1864_RS24830 or ECEC1864_RS20445)

12. UDP-N-acetylglucosamine acyltransferase, EC 2.3.1.129
   (R)-3-Hydroxytetradecanoyl-[acyl-carrier protein] + UDP-N-acetyl-alpha-D-glucosamine(2-) <=> acyl carrier protein + UDP-3-O-(3-hydroxytetradecanoyl)-N-acetylglucosamine  (cytosol)
   Genes: WP_000565963.1 or ECEC1864_RS23365

13. UDP-N-acetylglucosamine 1-carboxyvinyltransferase (EC 2.5.1.7)
   Phosphoenolpyruvate + UDP-N-acetyl-alpha-D-glucosamine(2-) <=> phosphate + UDP-N-acetyl-3-O-(1-carboxyvinyl)-D-glucosamine  (cytosol)
   Genes: WP_000357265.1 or ECEC1864_RS05890

14. N-Acetylglucosamine-6-Phosphate Deacetylase, EC 3.5.1.25
   N-acetyl-D-glucosamine 6-phosphate(2-) + H2O => Acetate + D-Glucosamine 6-phosphate  (cytosol)
   Genes: ECEC1864_RS20860 or WP_001301829.1 or WP_000271153.1

15. Glucosamine-6-Phosphate Deaminase, EC 3.5.99.6
   D-Glucosamine 6-phosphate + H2O => D-Fructose 6-phosphate + Ammonium  (cytosol)
   Genes: WP_001237072.1 or ECEC1864_RS20855

16. Glutamine-Fructose-6-Phosphate Transaminase, EC 2.6.1.16
   D-Fructose 6-phosphate + L-glutamine => D-Glucosamine 6-phosphate + L-glutamate  (cytosol)
   Genes: 1005549.3.4781.peg

17. Hexosaminidase, EC 3.2.1.52
   N,N-diacetylchitobiose + H2O <=> 2 N-acetyl-D-glucosamine  (cytosol)
   Genes: WP_000529292.1

18. UDPglucosamine 4-epimerase
   UDP-glucosamine <=> UDP-galactosamine  (cytosol)
   Genes: ECEC1864_RS20445 or ECEC1864_RS24830 or WP_001265448.1

19. Hexokinase (D-Glucosamine:ATP), EC 2.7.1.1, 2.7.1.8
   ATP + D-Glucosamine => ADP + D-Glucosamine 6-phosphate + H+  (cytosol)
   Genes: WP_001208146.1 or ECEC1864_RS10955

Genes: WP_001453082.1, WP_000816471.1, ECEC1864_RS24315, ECEC1864_RS05740, WP_000224714.1, ECEC1864_RS20860, WP_001301829.1, WP_000271153.1, WP_000529292.1, WP_001301938.1, ECEC1864_RS05750, ECEC1864_RS05755, WP_000209030.1, WP_001302045.1, ECEC1864_RS20445, ECEC1864_RS24830, WP_001265448.1, WP_001237072.1, ECEC1864_RS20855, 1005549.3.4781.peg, WP_001208146.1, ECEC1864_RS10955, WP_000006621.1, ECEC1864_RS02735, ECEC1864_RS02740, WP_000565963.1, ECEC1864_RS23365, WP_000357265.1, ECEC1864_RS05890, 1005549.3.4782_5_4.peg

Subsystem: Aminosugar metabolism